Helicobacter pylori 26695 (SystemsBioinformatics/cbmpy): LPS Biosynthesis
Organism: Helicobacter pylori 26695
14 reactions and 13 genes.

reaction | equation | compartment | EC | gene rule | PMID
Arabinose-5-phosphate isomerase | D-Ribulose 5-phosphate <-> D-Arabinose 5-phosphate | cytosol | 5.3.1.13 | - | -
Galactokinase | ATP + D-Galactose -> ADP + Alpha-D-Galactose 1-phosphate + H+ | cytosol | 2.7.1.6 | - | -
Galactose 1 phosphate uridylyltransferase | Alpha-D-Galactose 1-phosphate + H+ + UTP -> Diphosphate + UDPgalactose | cytosol | 2.7.7.10, 2.7.7.64 | - | -
LPSSYN HP | ADP-D-glycero-D-manno-heptose + Core lps hp + 3 GDP-L-fucose + 2 UDP-N-acetyl-D-glucosamine + UDPglucose + 2 UDPgalactose -> ADP + 3 GDP + Lipopolysacharide Hp specific + 5 UDP | cytosol | - | ((HP0208 or HP1416 or HP0159) and HP0279) or (HP0826 and (HP0094 or HP0093)) | -
RFA HP | ADP-L-glycero-D-manno-heptose-7-phosphate + ADP-D-glycero-D-manno-heptose + ADP-L-glycero-D-manno-heptose + KDO-lipid IV(A) + 2 UDPglucose + UDPgalactose -> 3 ADP + Core lps hp + 3 UDP | cytosol | - | HP0279 | -
UDPglucose 4-epimerase | UDPglucose <-> UDPgalactose | cytosol | 5.1.3.2 | HP0360 | -
U2GAAT | (R)-3-Hydroxyoctadecanoyl-[acyl-carrier protein] + UDP-glucosamine -> Acyl carrier protein + UDP-2-hydroxyoctadecanoyl-D-glucosamine | cytosol | - | - | -
UAGAAT HP | R-3-hydroxypalmitoyl-[acyl-carrier protein] + UDP-N-acetyl-D-glucosamine <-> Acyl carrier protein + UDP-3-O-(3-hydroxypalmetoyl)-N-acetylglucosamine | cytosol | - | HP1375 | -
UHGADA HP | H2O + UDP-3-O-(3-hydroxypalmetoyl)-N-acetylglucosamine -> Acetate + UDP-3-O(3-hydroxypalmetoyl)-D-glucosamine | cytosol | - | lpxC [HP1052] | -
U23GAAT HP | (R)-3-Hydroxyoctadecanoyl-[acyl-carrier protein] + UDP-3-O(3-hydroxypalmetoyl)-D-glucosamine -> Acyl carrier protein + H+ + UDP-2(3-hydroxyoctadecanoyl)-3(3-hydroxypalmetoyl)glucosamine | cytosol | - | lpxD [HP0196] | -
USHD HP | H2O + UDP-2(3-hydroxyoctadecanoyl)-3(3-hydroxypalmetoyl)glucosamine -> 2 H+ + LipidX + UMP | cytosol | - | - | -
LPADSS HP | LipidX + U2ga -> 2 H+ + LipidA + UDP | cytosol | - | lpxB [HP0867] | -
MOAT HP | CMP-3-deoxy-D-manno-octulosonate + LipidA -> CMP + H+ + KDO-lipid IV(A) | cytosol | - | HP0957 | -
U2GAAT2 | Octadecanoyl-ACP (n-C18:0ACP) + UDP-2-hydroxyoctadecanoyl-D-glucosamine -> Acyl carrier protein + U2ga | cytosol | - | - | -